Path2Models BMID000000142590: Aminoacyl-tRNA biosynthesis
Organism: Corynebacterium pseudotuberculosis 31
22 reactions and 25 genes.
The model assigns no subsystems; reactions are grouped by the KEGG pathway of their KEGG reaction, so a group may be only a fragment of its pathway. Arrows are two-way because the pipeline did not curate directions.

reaction | equation | compartment | EC | gene rule | PMID
MNXR55425_i: 10-Formyltetrahydrofolate:L-methionyl-tRNA N-formyltransferase | (6S)-5,6,7,8-tetrahydrofolate + N-formylmethionyl-tRNA(fMet) ⇌ 10-formyltetrahydrofolate(2-) + Met-tRNA(Met) | intracellular | 2.1.2.9 | Cp31_1128 | -
MNXR48613_i: L-Methionine:tRNAMet ligase (AMP-forming) | H(+) + diphosphate(3-) + AMP + Met-tRNA(Met) ⇌ ATP + L-methionine zwitterion + tRNA(Met) | intracellular | 6.1.1.10 | Cp31_0683 | -
MNXR55176_i: L-Cysteine:tRNA(Cys) ligase (AMP-forming) | H(+) + ATP + L-cysteine zwitterion + tRNA(Cys) ⇌ diphosphate(3-) + AMP + L-cysteinyl-tRNA(Cys) | intracellular | 6.1.1.16 | Cp31_1750 | -
MNXR48752_i: L-glutamate:tRNA(Glu) ligase (AMP-forming) | ATP + L-glutamate + tRNA(Glu) ⇌ diphosphate(3-) + AMP + L-glutamyl-tRNA(Glu) | intracellular | 6.1.1.17, 6.1.1.24 | Cp31_0152 or Cp31_0912 | -
MNXR59559_i: Glu-tRNA(Gln):L-glutamine amido-ligase(ADP-forming) | H2O + ATP + L-glutamine zwitterion + L-glutamyl-tRNA(Glu) ⇌ 2 H(+) + ADP + L-glutamate + Gln-tRNA(Gln) + phosphate | intracellular | 6.3.5.7 | Cp31_0880 or Cp31_0881 or Cp31_0890 | -
MNXR36000_i: Asp-tRNA(Asn):L-glutamine amido-ligase (ADP-forming) | H2O + ATP + L-glutamine zwitterion + L-aspartyl-tRNA(Asn) ⇌ 2 H(+) + ADP + L-glutamate + Asn-tRNA(Asn) + phosphate | intracellular | 6.3.5.6 | Cp31_0880 or Cp31_0881 or Cp31_0890 | -
MNXR48610_i: L-Isoleucine:tRNA(Ile) ligase (AMP-forming) | H(+) + diphosphate(3-) + AMP + L-isoleucyl-tRNA(Ile) ⇌ L-isoleucine zwitterion + ATP + tRNA(Ile) | intracellular | 6.1.1.5 | Cp31_1403 | -
MNXR48609_i: L-Histidine:tRNA(His) ligase (AMP-forming) | H(+) + diphosphate(3-) + AMP + L-histidyl-tRNA(His) ⇌ L-histidine zwitterion + ATP + tRNA(His) | intracellular | 6.1.1.21 | Cp31_1173 | -
MNXR48614_i: L-Phenylalanine:tRNA(Ala) ligase (AMP-forming) | H(+) + diphosphate(3-) + AMP + L-phenylalanyl-tRNA(Phe) ⇌ ATP + tRNA(Phe) + L-phenylalanine | intracellular | 6.1.1.20 | Cp31_0957 or Cp31_0958 | -
MNXR48603_i: L-Arginine:tRNA(Arg) ligase (AMP-forming) | 2 H(+) + diphosphate(3-) + AMP + Arg-tRNA(Arg) ⇌ ATP + L-argininium(1+) + tRNA(Arg) | intracellular | 6.1.1.19 | Cp31_0839 | -
MNXR48608_i: glycine:tRNA(Gly) ligase (AMP-forming) | H(+) + diphosphate(3-) + AMP + glycyl-tRNA(Gly) ⇌ glycine + ATP + tRNA(Gly) | intracellular | 6.1.1.14 | Cp31_1512 | -
MNXR55086_i: L-Aspartate:tRNA(Asp) ligase (AMP-forming) | ATP + L-aspartate(1-) + tRNA(Asp) ⇌ diphosphate(3-) + AMP + L-aspartyl-tRNA(Asn) | intracellular | 6.1.1.12, 6.1.1.23 | Cp31_1160 | -
MNXR48615_i: L-Serine:tRNA(Ser) ligase (AMP-forming) | H(+) + diphosphate(3-) + AMP + L-seryl-tRNA(Ser) ⇌ ATP + L-serine + tRNA(Ser) | intracellular | 6.1.1.11 | Cp31_1968 | -
MNXR60695_i: L-serine:tRNASec ligase (AMP-forming) | H(+) + ATP + L-serine + tRNA(Sec) ⇌ diphosphate(3-) + AMP + L-seryl-tRNA(Sec) | intracellular | 6.1.1.11 | Cp31_1968 | -
MNXR50045_i: L-Valine:tRNAVal ligase (AMP-forming) | H(+) + diphosphate(3-) + AMP + L-valyl-tRNA(Val) ⇌ L-valine zwitterion + ATP + tRNA(Val) | intracellular | 6.1.1.9 | Cp31_1589 | -
MNXR39686_i: L-Alanine:tRNA(Ala) ligase (AMP-forming) | H(+) + diphosphate(3-) + AMP + Ala-tRNA(Ala) ⇌ ATP + L-alanine zwitterion + tRNA(Ala) | intracellular | 6.1.1.7 | Cp31_1157 | -
MNXR55679_i: L-Lysine:tRNALys ligase (AMP-forming) | H(+) + ATP + L-lysinium(1+) + MNXM95609 ⇌ diphosphate(3-) + AMP + L-lysyl-tRNA(Lys) | intracellular | 6.1.1.6 | Cp31_1770 or Cp31_1917 | -
MNXR48611_i: L-Leucine:tRNA(Leu) ligase (AMP-forming) | H(+) + diphosphate(3-) + AMP + Leu-tRNA(Leu) ⇌ L-leucine zwitterion + ATP + tRNA(Leu) | intracellular | 6.1.1.4 | Cp31_2046 | -
MNXR48616_i: L-Threonine:tRNA(Thr) ligase (AMP-forming) | H(+) + diphosphate(3-) + AMP + L-threonyl-tRNA(Thr) ⇌ L-threonine zwitterion + ATP + tRNA(Thr) | intracellular | 6.1.1.3 | Cp31_1199 | -
MNXR48617_i: L-Tryptophan -tRNA(Trp) ligase (AMP-forming) | H(+) + diphosphate(3-) + AMP + L-tryptophyl-tRNA(Trp) ⇌ ATP + tRNA(Trp) + L-tryptophan zwitterion | intracellular | 6.1.1.2 | Cp31_0475 | -
MNXR39679_i: L-Tyrosine:tRNA(Tyr) ligase (AMP-forming) | H(+) + diphosphate(3-) + AMP + L-tyrosyl-tRNA(Tyr) ⇌ ATP + L-tyrosine zwitterion + tRNA(Tyr) | intracellular | 6.1.1.1 | Cp31_0968 | -
MNXR39691_i: L-proline:tRNA(Pro) ligase (AMP-forming) | H(+) + diphosphate(3-) + AMP + L-prolyl-tRNA(Pro) ⇌ L-proline + ATP + tRNA(Pro) | intracellular | 6.1.1.15 | Cp31_1299 | -